D-Glutamine and D-glutamate metabolism in Ligilactobacillus aviarius
Subsystem of Lactobacillus aviarius strain UMNLAv10 (Tjmoutinho/Lactobacillus), a genome-scale metabolic model of Ligilactobacillus aviarius. It holds 3 reactions and 2 genes.
The model file names no subsystems; reactions are grouped by the subsystem or pathway that their identifiers have in BiGG, VMH, KEGG or MetaCyc, so a group may be only a fragment of its pathway.

- L-Glutamate <=> D-Glutamate in the cytosol. glutamate racemase (EC 5.1.1.3), encoded by 1606__SBML_DOT:SBML_DOT__peg_._89.
- ATP + D-Glutamate + UDP-N-acetylmuramoyl-L-alanine => ADP + Phosphate + H+ + UDP-N-acetylmuramoyl-L-alanyl-D-glutamate in the cytosol. UDP-N-acetylmuramoyl-L-alanine:D-glutamate ligase(ADP-forming) (EC 6.3.2.9), encoded by 1606__SBML_DOT:SBML_DOT__peg_._1137.
- ATP + L-Alanine + UDP-MurNAc => ADP + Phosphate + H+ + UDP-N-acetylmuramoyl-L-alanine in the cytosol. UDP-N-acetylmuramate:L-alanine ligase (ADP-forming) (EC 6.3.2.8), no gene assigned.